One subsystem of AGORA2 Escherichia coli H397, a genome-scale metabolic model of Escherichia coli H397, version 2.01: 18 reactions and 28 genes.

1. 5-Hydroxy-L-Tryptophan Decarboxy-Lyase, EC 4.1.1.28
   5-hydroxy-L-tryptophan + H+ -> CO2 + Serotonin  (cytosol)
   Genes: ESPG_RS02560 or WP_001005584.1

2. 5-Hydroxykynurenamine Decarboxy-Lyase, EC 4.1.1.28
   5-hydroxykynurenine + H+ -> 5-Hydroxykynurenamine + CO2  (cytosol)
   Genes: ESPG_RS02560 or WP_001005584.1

3. Acetyl Coenzyme A C-Acetyltransferase, EC 2.3.1.9
   2 Acetyl-CoA <-> Acetoacetyl-CoA + CoA  (cytosol)
   Genes: (ESPG_RS23225 or WP_000438747.1 or WP_000531977.1 or ESPG_RS00985) or (ESPG_RS00985 or ESPG_RS07300 or WP_000656017.1 or WP_000786537.1 or ESPG_RS22670 or ESPG_RS23225)

4. anthranilate synthase, EC 4.1.3.27
   chorismate + L-glutamine -> anthranilate + L-glutamate + H+ + Pyruvate  (cytosol)
   Genes: 656398.3.1414_1.peg or 656398.3.1415_2_5.peg

5. anthranilate phosphoribosyltransferase, EC 2.4.2.18
   anthranilate + 5-Phospho-alpha-D-ribose 1-diphosphate -> Diphosphate + N-(5-Phospho-D-ribosyl)anthranilate  (cytosol)
   Genes: 656398.3.1415_2_5.peg

6. phosphoribosylanthranilate isomerase, EC 5.3.1.24
   N-(5-Phospho-D-ribosyl)anthranilate <-> 1-(2-Carboxyphenylamino)-1-deoxy-D-ribulose 5-phosphate  (cytosol)
   Genes: 656398.3.1416_9_6.peg

7. indole-3-glycerol-phosphate synthase, EC 4.1.1.48
   1-(2-Carboxyphenylamino)-1-deoxy-D-ribulose 5-phosphate + H+ -> C-(3-Indolyl)-glycerol 3-phosphate + CO2 + H2O  (cytosol)
   Genes: 656398.3.1416_9_6.peg

8. tryptophan synthase (indoleglycerol phosphate), EC 4.2.1.20
   C-(3-Indolyl)-glycerol 3-phosphate + L-serine -> Glyceraldehyde 3-phosphate + H2O + L-tryptophan  (cytosol)
   Genes: 656398.3.1417_11.peg or 656398.3.1418_10.peg

9. (1S,2R)-1-C-(indol-3-yl)glycerol 3-phosphate, EC 4.2.1.20
   C-(3-Indolyl)-glycerol 3-phosphate <-> Glyceraldehyde 3-phosphate + Indole  (cytosol)
   Genes: (ESPG_RS17790 and ESPG_RS17795) or ESPG_RS16925

10. tryptophan synthase (indole), EC 4.2.1.122, 4.2.1.20
   Indole + L-serine -> H2O + L-tryptophan  (cytosol)
   Genes: (ESPG_RS17790 and ESPG_RS17795) or ESPG_RS16925

11. L-Tryptophan Decarboxy-Lyase, EC 4.1.1.28
   H+ + L-tryptophan -> CO2 + Tryptamine  (cytosol)
   Genes: WP_001005584.1 or ESPG_RS02560

12. Tryptophan 2-monooxygenase, EC 1.13.12.3
   O2 + L-tryptophan -> CO2 + H2O + Indole-3-acetamide  (cytosol)

13. Tryptophanase (L-tryptophan) irreversible
   H2O + L-tryptophan -> Indole + Ammonium + Pyruvate  (cytosol)

14. anthranilate synthase 2, EC 4.1.3.27
   chorismate + Ammonium -> anthranilate + H2O + H+ + Pyruvate  (cytosol)
   Genes: (ESPG_RS17810 and ESPG_RS17805) or (WP_000052170.1 or ESPG_RS17030)

15. 5-(2-Formylethyl)-4,6-dihydroxypicolinate: NADP+ Oxidoreductase
   5-(beta-Formylethyl)-4,6-dihydroxypicolinate + H2O + NADP+ <-> 5-(beta-Carboxyethyl)-4,6-dihydroxypicolinate + 2 H+ + NADPH  (cytosol)
   Genes: WP_000799949.1 or WP_001289178.1 or ESPG_RS04355

16. 5-(2-Formylethyl)-4,6-dihydroxypicolinate: NAD+ Oxidoreductase
   5-(beta-Formylethyl)-4,6-dihydroxypicolinate + H2O + NAD+ <-> 5-(beta-Carboxyethyl)-4,6-dihydroxypicolinate + 2 H+ + NADH  (cytosol)
   Genes: WP_000799949.1 or ESPG_RS04355 or WP_001289178.1

17. Catalase, EC 1.11.1.6
   2 3-hydroxyanthranilate + 4 O2 -> Cinnavalininate + 2 Hydrogen peroxide + 4 H+ + 2 superoxide  (cytosol)
   Genes: ESPG_RS02495 or ESPG_RS19595

18. Picolinic Acid Decarboxylase, EC 4.1.1.45
   cis,cis-2-amino-3-(3-oxoprop-1-enyl)but-2-enedioate + H+ -> 2-aminomuconate 6-semialdehyde(1-) + CO2  (cytosol)
   Genes: WP_001309803.1

Genes: ESPG_RS02560, WP_001005584.1, ESPG_RS23225, WP_000438747.1, WP_000531977.1, ESPG_RS00985, ESPG_RS07300, WP_000656017.1, WP_000786537.1, ESPG_RS22670, 656398.3.1415_2_5.peg, 656398.3.1414_1.peg, ESPG_RS17810, ESPG_RS17805, WP_000052170.1, ESPG_RS17030, WP_000799949.1, WP_001289178.1, ESPG_RS04355, ESPG_RS02495, ESPG_RS19595, 656398.3.1416_9_6.peg, WP_001309803.1, 656398.3.1417_11.peg, 656398.3.1418_10.peg, ESPG_RS17790, ESPG_RS17795, ESPG_RS16925

Subsystem: Tryptophan metabolism